Cysteine and methionine metabolism in Stutzerimonas stutzeri
Subsystem of KBase model GCF_000590475.1, a genome-scale metabolic model of Stutzerimonas stutzeri. It holds 20 reactions and 18 genes.
The model file names no subsystems; reactions are grouped by the subsystem or pathway that their identifiers have in BiGG, VMH, KEGG or MetaCyc, so a group may be only a fragment of its pathway.

1. acetyl-CoA:L-serine O-acetyltransferase, EC 2.3.1.30
   Acetyl-CoA + L-Serine => CoA + O-Acetyl-L-serine  (cytosol)
   Genes: CH92_RS15145

2. O3-acetyl-L-serine:hydrogen-sulfide 2-amino-2-carboxyethyltransferase, EC 2.5.1.47, 2.5.1.65
   H2S + O-Acetyl-L-serine => Acetate + L-Cysteine  (cytosol)
   Genes: CH92_RS12425 or CH92_RS14285

3. O4-succinyl-L-homoserine:hydrogen sulfide S-(3-amino-3-carboxypropyl)transferase, EC 2.5.1.-, 2.5.1.48
   H2S + O-Succinyl-L-homoserine => Succinate + Homocysteine  (cytosol)
   Genes: CH92_RS13120

4. 5-Methyltetrahydropteroyltri-L-glutamate:L-homocysteine S-methyltransferase, EC 2.1.1.14
   Homocysteine + 5-Methyltetrahydropteroyltri-L-glutamate <=> L-Methionine + Tetrahydropteroyltri-L-glutamate  (cytosol)
   Genes: CH92_RS15300

5. ATP:L-methionine S-adenosyltransferase, EC 2.5.1.6
   H2O + ATP + L-Methionine => Phosphate + PPi + S-Adenosyl-L-methionine + H+  (cytosol)
   Genes: CH92_RS19185

6. S-adenosyl-L-methionine carboxy-lyase [(5-deoxy-5-adenosyl)(3-aminopropyl)methylsulfonium-forming], EC 4.1.1.50
   S-Adenosyl-L-methionine + H+ => CO2 + S-Adenosylmethioninamine  (cytosol)
   Genes: CH92_RS02845

7. S-Adenosylmethioninamine:putrescine 3-aminopropyltransferase, EC 2.5.1.16
   Putrescine + S-Adenosylmethioninamine => H+ + 5-Methylthioadenosine + Spermidine  (cytosol)
   Genes: CH92_RS08340

8. S-methyl-5'-thioadenosine:phosphate S-methyl-5-thio-alpha-D-ribosyl-transferase, EC 2.4.2.28
   Phosphate + 5-Methylthioadenosine => Adenine + methylthioribose-1-phosphate  (cytosol)

9. 5-Methylthio-5-deoxy-D-ribose-1-phosphate ketol-isomerase, EC 5.3.1.23
   methylthioribose-1-phosphate <=> methylthioribulose-1-phosphate  (cytosol)
   Genes: CH92_RS08205

10. S-Methyl-5-thio-D-ribulose-1-phosphate hydro-lyase, EC 4.2.1.109
   methylthioribulose-1-phosphate => H2O + 2,3-diketo5-methylthio-1-phosphopentane  (cytosol)
   Genes: CH92_RS08305

11. 2,3-diketo-5-methylthiopentyl-1-phosphate keto---enol-isomerase, EC 3.1.3.77, 5.3.2.5
   2,3-diketo5-methylthio-1-phosphopentane <=> 2-Hydroxy-3-keto-5-methylthiopentenyl-1-phosphate  (cytosol)
   Genes: CH92_RS08315

12. 2-hydroxy-5-(methylthio)-3-oxopent-1-enyl phosphate phosphohydrolase, EC 3.1.3.77, 3.1.3.87
   H2O + 2-Hydroxy-3-keto-5-methylthiopentenyl-1-phosphate => Phosphate + 1,2-dihydroxy-3-keto-5-methylthiopentene  (cytosol)
   Genes: CH92_RS08315

13. 1,2-dihydroxy-5-(methylthio)pent-1-en-3-one:oxygen oxidoreductase (formate-forming), EC 1.13.11.54
   O2 + 1,2-dihydroxy-3-keto-5-methylthiopentene => Formate + 2 H+ + 4-methylthio 2-oxobutyrate  (cytosol)
   Genes: CH92_RS08310

14. 2-keto-4-methylthiobutyrate transamination, EC 2.6.1.5, 2.6.1.57
   L-Glutamate + 4-methylthio 2-oxobutyrate <=> 2-Oxoglutarate + L-Methionine  (cytosol)
   Genes: CH92_RS15055

15. L-methionine:oxidized-thioredoxin S-oxidoreductase, EC 1.8.4.13, 1.8.4.14
   H2O + L-Methionine + trdox <=> L-Methionine S-oxide + trdrd  (cytosol)
   Genes: CH92_RS18715

16. O-acetyl-L-homoserine acetate-lyase (L-homocysteine forming)
   H2S2O3 + O-Acetyl-L-homoserine + trdrd => Acetate + H+ + Sulfite + Homocysteine + trdox  (cytosol)
   Genes: CH92_RS04355 and CH92_RS13120

17. 5-Methyltetrahydrofolate:L-homocysteine S-methyltransferase, EC 2.1.1.13
   Homocysteine + 5-Methyltetrahydrofolate <=> L-Methionine + Tetrahydrofolate  (cytosol)
   Genes: CH92_RS11690

18. S-Adenosyl-L-homocysteine hydrolase, EC 3.3.1.1
   H2O + S-Adenosyl-homocysteine <=> Homocysteine + Adenosine  (cytosol)
   Genes: CH92_RS19230

19. Acetyl-CoA:L-homoserine O-acetyltransferase, EC 2.3.1.31
   Acetyl-CoA + L-Homoserine => CoA + O-Acetyl-L-homoserine  (cytosol)
   Genes: CH92_RS19400

20. O-acetyl-L-homoserine:hydrogen sulfide S-(3-amino-3-carboxypropyl)transferase, EC 2.5.1.49, 4.2.99.10
   H2S + O-Acetyl-L-homoserine => Acetate + Homocysteine  (cytosol)
   Genes: CH92_RS04355 and CH92_RS13120